# Bacterial secretion system - Lentilactobacillus buchneri NRRL B-30929
KEGG pathway lbh03070
Organism: Lentilactobacillus buchneri NRRL B-30929 (Prokaryotes > Bacteria > Bacilli > Lentilactobacillus)
Projected from a reference pathway through KEGG orthologs, so not all of it need apply to this organism.
Class: Environmental Information Processing > Membrane transport

Genes
* Lbuc_1466: preprotein translocase, SecE subunit [K03073]
* Lbuc_1313: preprotein translocase, SecG subunit [K03075]
* Lbuc_1708: preprotein translocase, SecY subunit [K03076]
* Lbuc_0921: preprotein translocase, YajC subunit [K03210]
* Lbuc_1183: membrane protein insertase, YidC/Oxa1 family [K03217]
* Lbuc_2365: Membrane protein oxaA [K03217]
* Lbuc_1348: Protein translocase subunit secA [K03070; EC 7.4.2.8]
* Lbuc_1121: signal recognition particle-docking protein FtsY [K03110]
* Lbuc_1119: signal recognition particle protein [K03106; EC 3.6.5.4]
